One subsystem of 868_or_mb1_mdr_rdr_dp_mb2_lib_bz_fix (JorgeAEP/JorgeEspejel_MasterThesis), a genome-scale metabolic model of an organism or community that the file does not name: 22 reactions and 27 genes.
The model file names no subsystems; reactions are grouped by the subsystem or pathway that their identifiers have in BiGG, VMH, KEGG or MetaCyc, so a group may be only a fragment of its pathway.

reaction | equation | compartment | EC | gene rule | PMID
Aldehyde dehydrogenase  indole 3 acetaldehyde  NADP | H2O + Indole 3 acetaldehyde + NADP+ => 2 H+ + Indole 3 acetate + NADPH | cytosol | 1.2.1.5 | NCJNGA_01351 | -
Amidase | H2O + 2 Phenylacetamide => Ammonium + Phenylacetic acid | cytosol | 3.5.1.11, 3.5.1.4 | NCJNGA_03146 or NCJNGA_04155 | -
3-deoxy-D-arabino-heptulosonate 7-phosphate synthetase | D-Erythrose 4-phosphate + H2O + Phosphoenolpyruvate => 2-Dehydro-3-deoxy-D-arabino-heptonate 7-phosphate + Phosphate | cytosol | 2.5.1.54 | NCJNGA_01667 | -
3-dehydroquinate synthase | 2-Dehydro-3-deoxy-D-arabino-heptonate 7-phosphate => 3-Dehydroquinate + Phosphate | cytosol | 4.2.3.4 | NCJNGA_01715 | -
3-dehydroquinate dehydratase, irreversible | 3-Dehydroquinate => 3-Dehydroshikimate + H2O | cytosol | 4.2.1.10 | NCJNGA_01796 or NCJNGA_01913 | -
Shikimate dehydrogenase | 3-Dehydroshikimate + H+ + NADPH <=> NADP+ + Shikimate | cytosol | 1.1.1.25, 1.1.1.282 | NCJNGA_01800 or NCJNGA_04925 | -
Shikimate kinase | ATP + Shikimate => ADP + H+ + Shikimate 5-phosphate | cytosol | 2.7.1.71 | NCJNGA_01714 | -
3-phosphoshikimate 1-carboxyvinyltransferase | Phosphoenolpyruvate + Shikimate 5-phosphate <=> 5-O-(1-Carboxyvinyl)-3-phosphoshikimate + Phosphate | cytosol | 2.5.1.19 | NCJNGA_02419 or NCJNGA_02420 | -
Chorismate synthase | 5-O-(1-Carboxyvinyl)-3-phosphoshikimate => Chorismate + Phosphate | cytosol | 4.2.3.5 | NCJNGA_03108 | -
Anthranilate synthase | Chorismate + L-Glutamine => Anthranilate + L-Glutamate + H+ + Pyruvate | cytosol | 4.1.3.27 | NCJNGA_01247 or NCJNGA_01248 or NCJNGA_04482 | -
Anthranilate phosphoribosyltransferase | Anthranilate + 5-Phospho-alpha-D-ribose 1-diphosphate => Diphosphate + N-(5-Phospho-D-ribosyl)anthranilate | cytosol | 2.4.2.18 | NCJNGA_01250 or NCJNGA_04482 | -
Phosphoribosylanthranilate isomerase (irreversible) | N-(5-Phospho-D-ribosyl)anthranilate => 1-(2-Carboxyphenylamino)-1-deoxy-D-ribulose 5-phosphate | cytosol | 5.3.1.24 | - | -
Indole-3-glycerol-phosphate synthase | 1-(2-Carboxyphenylamino)-1-deoxy-D-ribulose 5-phosphate + H+ => C'-(3-Indolyl)-glycerol 3-phosphate + CO2 + H2O | cytosol | 4.1.1.48 | NCJNGA_01251 | -
Tryptophan synthase (indoleglycerol phosphate) | C'-(3-Indolyl)-glycerol 3-phosphate + L-Serine => Glyceraldehyde 3-phosphate + H2O + L-Tryptophan | cytosol | 4.2.1.20 | NCJNGA_03064 or NCJNGA_03065 | -
Tryptophan synthase (indoleglycerol phosphate) | C'-(3-Indolyl)-glycerol 3-phosphate => Glyceraldehyde 3-phosphate + Indole | cytosol | 4.1.2.8, 4.2.1.20 | NCJNGA_03064 or NCJNGA_03065 | -
Tryptophan synthase (indole) | Indole + L-Serine => H2O + L-Tryptophan | cytosol | 4.2.1.122, 4.2.1.20 | NCJNGA_03064 | -
Phenylalanine transaminase | 2-Oxoglutarate + L-Phenylalanine <=> L-Glutamate + Phenylpyruvate | cytosol | 2.6.1.1, 2.6.1.5, 2.6.1.57, 2.6.1.9 | NCJNGA_00899 or NCJNGA_02943 or NCJNGA_03424 or NCJNGA_03480 or NCJNGA_03492 or NCJNGA_04898 | -
Tyrosine transaminase | 2-Oxoglutarate + L-Tyrosine <=> 3-(4-Hydroxyphenyl)pyruvate + L-Glutamate | cytosol | 2.6.1.1, 2.6.1.5, 2.6.1.57, 2.6.1.9 | NCJNGA_00899 or NCJNGA_02943 or NCJNGA_03424 or NCJNGA_03480 or NCJNGA_03492 or NCJNGA_04898 | -
Tyrosine transaminase  irreversible | 3-(4-Hydroxyphenyl)pyruvate + L-Glutamate => 2-Oxoglutarate + L-Tyrosine | cytosol | 2.6.1.1, 2.6.1.5, 2.6.1.57, 2.6.1.9 | NCJNGA_00899 | -
Chorismate mutase | Chorismate => Prephenate | cytosol | 5.4.99.5 | NCJNGA_02421 | -
Prephenate dehydrogenase | NAD+ + Prephenate => 3-(4-Hydroxyphenyl)pyruvate + CO2 + NADH | cytosol | 1.3.1.12 | NCJNGA_02420 | -
Prephenate dehydratase | H+ + Prephenate => CO2 + H2O + Phenylpyruvate | cytosol | 4.2.1.51, 4.2.1.91 | NCJNGA_02421 | -

Genes: NCJNGA_01351, NCJNGA_03146, NCJNGA_04155, NCJNGA_01250, NCJNGA_04482, NCJNGA_01247, NCJNGA_01248, NCJNGA_02421, NCJNGA_03108, NCJNGA_01667, NCJNGA_01715, NCJNGA_01796, NCJNGA_01913, NCJNGA_01251, NCJNGA_00899, NCJNGA_02943, NCJNGA_03424, NCJNGA_03480, NCJNGA_03492, NCJNGA_04898, NCJNGA_02420, NCJNGA_02419, NCJNGA_01800, NCJNGA_04925, NCJNGA_01714, NCJNGA_03064, NCJNGA_03065

Subsystem: Tyrosine, Tryptophan, and Phenylalanine Metabolism